A KEGG organism pathway
Organism: Sphingomonas sp. gentR
Derived from the reference map by orthology, which does not show that the pathway is active here.
Only part of this genome's gene assignments is listed here.

## Reactions
- Pantetheine 4'-phosphate <=> Dephospho-CoA. ATP + Pantetheine 4'-phosphate <=> Diphosphate + Dephospho-CoA (R03035, EC 2.7.7.3). Catalysed by pantetheine-phosphate adenylyltransferase: coaD (V3I01_01775).
- Pantetheine 4'-phosphate <=> Dephospho-CoA. Dephospho-CoA + H2O <=> Pantetheine 4'-phosphate + AMP (R03036, EC 3.6.1.9). Catalysed by nucleoside triphosphate diphosphatase: mazG (V3I01_08355).

Name of this pathway: Pantothenate and CoA biosynthesis - Sphingomonas sp. gentR
KEGG pathway spge00770
Class: Metabolism > Metabolism of cofactors and vitamins
